Terpenoid backbone biosynthesis in Mycobacterium abscessus 9808
Subsystem of AGORA2 Mycobacterium abscessus 9808, a genome-scale metabolic model of Mycobacterium abscessus 9808, version 2.01. It holds 15 reactions and 9 genes.
Reactions are grouped by the subsystem they have in other AGORA2 strains.

- Glyceraldehyde 3-phosphate + H+ + Pyruvate → CO2 + 1-deoxy-D-xylulose 5-phosphate in the cytoplasm. 1-deoxy-D-xylulose 5-phosphate synthase (EC 4.1.3.37), encoded by 1246644.3.4570.peg.
- 1-deoxy-D-xylulose 5-phosphate + H+ + NADPH ⇌ 2-C-methyl-D-erythritol 4-phosphate + NADP+ in the cytoplasm. 1-deoxy-D-xylulose reductoisomerase, reversible (EC 1.1.1.267), encoded by D498_RS0124400 or D498_RS0124760.
- 2-C-methyl-D-erythritol 4-phosphate + CTP + H+ → 4-(cytidine 5-diphospho)-2-C-methyl-D-erythritol + Diphosphate in the cytoplasm. 2-C-methyl-D-erythritol 4-phosphate cytidylyltransferase (EC 2.7.7.60), encoded by D498_RS0107320.
- 4-(cytidine 5-diphospho)-2-C-methyl-D-erythritol + ATP → 2-phospho-4-(cytidine 5-diphospho)-2-C-methyl-D-erythritol + ADP + H+ in the cytoplasm. 4-(cytidine 5-diphospho)-2-C-methyl-D-erythritol kinase (EC 2.7.1.148), encoded by D498_RS0110430.
- 2-phospho-4-(cytidine 5-diphospho)-2-C-methyl-D-erythritol → 2-C-methyl-D-erythritol 2,4-cyclodiphosphate + CMP in the cytoplasm. 2-C-methyl-D-erythritol 2,4-cyclodiphosphate synthase (EC 4.6.1.12), encoded by D498_RS0107325.
- 2-C-methyl-D-erythritol 2,4-cyclodiphosphate + NADH → 1-hydroxy-2-methyl-2-(E)-butenyl 4-diphosphate + H2O + NAD+ in the cytoplasm. 2C-methyl-D-erythritol 2,4 cyclodiphosphate dehydratase (EC 1.17.7.1), encoded by D498_RS0124390.
- 1-hydroxy-2-methyl-2-(E)-butenyl 4-diphosphate + H+ + NADH → Dimethylallyl diphosphate + H2O + NAD+ in the cytoplasm. 1-hydroxy-2-methyl-2-(E)-butenyl 4-diphosphate reductase (dmpp) (EC 1.17.1.2), encoded by D498_RS0111105.
- 1-hydroxy-2-methyl-2-(E)-butenyl 4-diphosphate + H+ + NADPH ⇌ Dimethylallyl diphosphate + H2O + NADP+ in the cytoplasm. 4-hydroxy-3-methylbut-2-enyl diphosphate reductase (NADP), reversible (EC 1.17.1.2), encoded by D498_RS0111105.
- 1-hydroxy-2-methyl-2-(E)-butenyl 4-diphosphate + H+ + NADH → H2O + Isopentenyl diphosphate + NAD+ in the cytoplasm. 1-hydroxy-2-methyl-2-(E)-butenyl 4-diphosphate reductase (ipdp) (EC 1.17.1.2), encoded by D498_RS0111105.
- 2-trans,6-trans,10-trans-geranylgeranyl diphosphate(3-) + Isopentenyl diphosphate → all-trans-Pentaprenyl diphosphate + Diphosphate in the cytoplasm. geranylgeranyltranstransferase (EC 2.5.1.81), encoded by D498_RS0121745.
- Isopentenyl diphosphate + all-trans-Pentaprenyl diphosphate → all-trans-Hexaprenyl diphosphate + Diphosphate in the cytoplasm. trans-pentaprenyltranstransferase (EC 2.5.1.90), encoded by D498_RS0121745.
- all-trans-Hexaprenyl diphosphate + Isopentenyl diphosphate → all-trans-Heptaprenyl diphosphate + Diphosphate in the cytoplasm. trans-hexaprenyltranstransferase (EC 2.5.1.30), encoded by D498_RS0121745.
- all-trans-Heptaprenyl diphosphate + Isopentenyl diphosphate → all-trans-Octaprenyl diphosphate + Diphosphate in the cytoplasm. all-trans-Heptaprenyltransferase (EC 2.5.1.90), encoded by D498_RS0121745.
- Isopentenyl diphosphate + all-trans-Octaprenyl diphosphate → all-trans-Nonaprenyl diphosphate; solanesyl diphosphate + Diphosphate in the cytoplasm. All-trans-Octaprenyltransferase, encoded by D498_RS0121745.
- 1-hydroxy-2-methyl-2-(E)-butenyl 4-diphosphate + H+ + NADPH → H2O + Isopentenyl diphosphate + NADP+ in the cytoplasm. isopentenyl-diphosphateNAD(P)+ oxidoreductase (EC 1.17.1.2), encoded by D498_RS0111105.